SRR9275181.asm1 (Gibbons-Lab/2021_microbiome_course_data): Thiamine metabolism
Organism: an organism or community that the file does not name
4 reactions and 3 genes.
The model file names no subsystems; reactions are grouped by the subsystem or pathway that their identifiers have in BiGG, VMH, KEGG or MetaCyc, so a group may be only a fragment of its pathway.

1. 4 amino 5 hydroxymethyl 2 methylpyrimidine synthetase (AHMMPS)
   5-amino-1-(5-phospho-D-ribosyl)imidazole + 2 H+ → 4-Amino-5-hydroxymethyl-2-methylpyrimidine + Glycolaldehyde + Phosphate  (cytosol)
   Genes: k141_751_75
   MetaNetX MNXR95632

2. Thiazole synthesis from xylulose (THZSN_1)
   L-Cysteine + 1-deoxy-D-xylulose + Oxidized ferredoxin + L-Tyrosine → 4-Hydroxy-benzyl alcohol + 4-Methyl-5-(2-hydroxyethyl)-thiazole + CO2 + Reduced ferredoxin + H2O + 2 H+ + Ammonium + Pyruvate  (cytosol)
   Genes: k141_751_76
   MetaNetX MNXR104863

3. Thiamine diphosphokinase (TMDPK), EC 2.7.6.2
   ATP + Thiamin → AMP + H+ + Thiamine diphosphate  (cytosol)
   Genes: k141_1444_322
   MetaNetX MNXR138867

4. Thiaminase (TMN), EC 3.5.99.2
   H2O + Thiamin → 4-Amino-5-hydroxymethyl-2-methylpyrimidine + 4-Methyl-5-(2-hydroxyethyl)-thiazole + H+  (cytosol)
   MetaNetX MNXR138876

Genes: k141_751_75, k141_751_76, k141_1444_322